# Cardiolipin Biosynthesis CL(18:0/18:3(6Z,9Z,12Z)/18:3(9Z,12Z,15Z)/20:0) (SMP0081441, PW082457)

Organism: Arabidopsis thaliana
Category: Metabolic

## Steps
1. NADH + Dihydroxyacetone phosphate + Hydrogen Ion => NAD + Glycerol 3-phosphate; enzyme: Glycerol-3-phosphate dehydrogenase [NAD(+)], chloroplastic (DHAPRD)
2. Stearoyl-CoA + Glycerol 3-phosphate => Coenzyme A + LPA(18:0/0:0); enzyme: glycerol-3-phosphate acyltransferase 1 (GPAT1)
3. LPA(18:0/0:0) + gamma-Linolenoyl-CoA => Coenzyme A + PA(18:0/18:3(6Z,9Z,12Z)); enzyme: 1-acyl-sn-glycerol-3-phosphate acyltransferase 3 (LPAT3)
4. Transport: PA(18:0/18:3(6Z,9Z,12Z)) [Mitochondrial Outer Membrane] => PA(18:0/18:3(6Z,9Z,12Z)) [Mitochondrial Inner Membrane]
5. PA(18:0/18:3(6Z,9Z,12Z)) + Cytidine triphosphate => CDP-DG(18:0/18:3(6Z,9Z,12Z)) + Pyrophosphate; enzyme: Phosphatidate cytidylyltransferase 1 (CDS1); EC 2.7.7.41
6. CDP-DG(18:0/18:3(6Z,9Z,12Z)) + Glycerol 3-phosphate => Cytidine monophosphate + PGP(18:0/18:3(6Z,9Z,12Z)); enzyme: CDP-diacylglycerol--glycerol-3-phosphate 3-phosphatidyltransferase 1, chloroplastic (PGP1); EC 2.7.8.5
7. Water + PGP(18:0/18:3(6Z,9Z,12Z)) => Phosphate + PG(18:0/18:3(6Z,9Z,12Z)); enzyme: Putative dual specificity protein phosphatase DSP8 (AT2G35680)
8. CDP-DG(18:3(9Z,12Z,15Z)/20:0) + PG(18:0/18:3(6Z,9Z,12Z)) => Cytidine monophosphate + CL(18:0/18:3(6Z,9Z,12Z)/18:3(9Z,12Z,15Z)/20:0); enzyme: Cardiolipin synthase (CMP-forming), mitochondrial (CLS)

## Linked pathways
Glycolysis via Dihydroxyacetone phosphate

## Proteins
Cardiolipin synthase (CMP-forming), mitochondrial (CLS, Q93YW7); Phosphatidate cytidylyltransferase 1 (CDS1, O04928); 1-acyl-sn-glycerol-3-phosphate acyltransferase 3 (LPAT3, Q9SYC8); Putative dual specificity protein phosphatase DSP8 (AT2G35680, Q9ZQP1); glycerol-3-phosphate acyltransferase 1 (GPAT1, Q9SHJ5); CDP-diacylglycerol--glycerol-3-phosphate 3-phosphatidyltransferase 1, chloroplastic (PGP1, O80952); Glycerol-3-phosphate dehydrogenase [NAD(+)] 1, chloroplastic (DHAPRD, Q9SCX9)

## Metabolites
CDP-DG(18:0/18:3(6Z,9Z,12Z)); CDP-DG(18:3(9Z,12Z,15Z)/20:0); CL(18:0/18:3(6Z,9Z,12Z)/18:3(9Z,12Z,15Z)/20:0); Coenzyme A; Cytidine monophosphate; Cytidine triphosphate; Dihydroxyacetone phosphate; Glycerol 3-phosphate; Hydrogen Ion; LPA(18:0/0:0); NAD; NADH; PA(18:0/18:3(6Z,9Z,12Z)); PG(18:0/18:3(6Z,9Z,12Z)); PGP(18:0/18:3(6Z,9Z,12Z)); Phosphate; Pyrophosphate; Stearoyl-CoA; Water; gamma-Linolenoyl-CoA

## Summary
Cardiolipin (CL) is an important component of the inner mitochondrial membrane, and it is essential for the optimal function of numerous enzymes that are involved in mitochondrial energy metabolism (Wikipedia). Cardiolipin biosynthesis occurs mainly in the mitochondria. All membrane-localized enzymes are coloured dark green in the image. First, dihydroxyacetone phosphate (or glycerone phosphate) from glycolysis is used by the chloroplastic enzyme glycerol-3-phosphate dehydrogenase [NAD(+)] to synthesize sn-glycerol 3-phosphate. Second, the mitochondrial enzyme glycerol-3-phosphate acyltransferase esterifies an acyl-group to the sn-1 position of sn-glycerol 3-phosphate to form 1-acyl-sn-glycerol 3-phosphate (lysophosphatidic acid or LPA). Third, the enzyme 1-acyl-sn-glycerol-3-phosphate acyltransferase converts LPA into phosphatidic acid (PA or 1,2-diacyl-sn-glycerol 3-phosphate) by esterifying an acyl-group to the sn-2 position of the glycerol backbone. PA is then transferred to the inner mitochondrial membrane to continue cardiolipin synthesis. Fourth, magnesium-dependent phosphatidate cytidylyltransferase catalyzes the conversion of PA into CDP-diacylglycerol. Fifth, CDP-diacylglycerol--glycerol-3-phosphate 3-phosphatidyltransferase synthesizes phosphatidylglycerophosphate (PGP). Sixth, phosphatidylglycerophosphatase and protein-tyrosine phosphatase dephosphorylates PGP to form phosphatidylglycerol (PG). Last, cardiolipin synthase catalyzes the synthesis of cardiolipin by transferring a phosphatidyl group from a second CDP-diacylglycerol to PG. It requires a divalent metal cation cofactor.